Path2Models BMID000000142705: Reactions with no subsystem
Organism: Bifidobacterium longum subsp. longum F8
17 reactions and 17 genes.

1. succinate:acceptor oxidoreductase (MNXR56677_i), EC 1.3.99.1
   AH2 + fumarate(2-) <=> succinate(2-) + an oxidized electron acceptor  (intracellular)
   Genes: BIL_11660 or BIL_11670
   KEGG R00412

2. O3-acetyl-L-serine:thiosulfate 2-amino-2-carboxyethyltransferase (reducing, L-cysteine-forming) (MNXR15807_i), EC 2.5.1.47, 2.5.1.49, 4.2.99.8
   H(+) + thioredoxin + trioxidosulfanidosulfate(1-) + O-acetyl-L-serine zwitterion <=> thioredoxin disulfide + acetate + L-cysteine zwitterion + HSO(3)(-)  (intracellular)
   Genes: BIL_11610
   KEGG R04859

3. citrate oxaloacetate-lyase (forming acetate from the pro-S carboxymethyl group of citrate) (MNXR1171_i), EC 4.1.3.6
   citrate <=> acetate + oxaloacetate  (intracellular)
   Genes: BIL_02480
   KEGG R00362

4. Cystathionine L-homocysteine-lyase (deaminating) (MNXR14767_i), EC 4.4.1.8
   H2O + cystathionine <=> homocysteine zwitterion + NH4(+) + pyruvate  (intracellular)
   Genes: BIL_00790 or BIL_02010 or BIL_05410
   KEGG R01285

5. 2-Acetolactate pyruvate-lyase (carboxylating) (MNXR56370_i), EC 2.2.1.6
   pyruvate + 2-Hydroxyethyl-ThPP <=> H(+) + 2-acetyllactate + Thiamine diphosphate  (intracellular)
   Genes: BIL_15560
   KEGG R03050, R04672

6. pyruvate:NAD+ 2-oxidoreductase (CoA-acetylating) (MNXR4132_i), EC 1.2.1.-, 1.2.1.51, 1.2.4.1, 1.8.1.4, 2.3.1.12
   CoA + pyruvate + NAD(+) <=> NADH(2-) + CO(2) + acetyl-CoA(4-)  (intracellular)
   Genes: BIL_11800 or BIL_13020
   KEGG R00209

7. Acetyl-CoA:carbon-dioxide ligase (ADP-forming) (MNXR48676_i), EC 6.4.1.2
   acetyl-CoA(4-) + Carboxybiotin-carboxyl-carrier protein <=> malonyl-CoA(5-) + Holo-[carboxylase]  (intracellular)
   Genes: BIL_04900
   KEGG R04386

8. biotin-carboxyl-carrier-protein:carbon-dioxide ligase (ADP-forming) (MNXR48675_i), EC 6.3.4.14
   ATP + bicarbonate + Holo-[carboxylase] <=> Carboxybiotin-carboxyl-carrier protein + ADP + phosphate  (intracellular)
   Genes: BIL_04900
   KEGG R04385

9. 2-Oxoglutarate dehydrogenase complex (MNXR595_i), EC 1.2.1.52, 1.2.4.2, 1.8.1.4, 2.3.1.61
   CoA + 2-oxoglutarate + NAD(+) <=> NADH(2-) + CO(2) + succinyl-CoA(5-)  (intracellular)
   Genes: BIL_13020
   KEGG R08549

10. 2-oxoglutarate:[dihydrolipoyllysine-residue succinyltransferase]-lipoyllysine 2-oxidoreductase (decarboxylating, acceptor-succinylating) (MNXR48458_i), EC 1.2.4.2
   2 H(+) + 2-oxoglutarate + Enzyme N6-(lipoyl)lysine <=> CO(2) + [Dihydrolipoyllysine-residue succinyltransferase] S-succinyldihydrolipoyllysine  (intracellular)
   Genes: BIL_13020
   KEGG R01700

11. RXN-13158.c (MNXR5662_i), EC 1.1.1.85
   NAD(+) + (2R,3S)-3-isopropylmalate(2-) <=> NADH(2-) + CO(2) + 4-methyl-2-oxopentanoate  (intracellular)
   Genes: BIL_14560
   KEGG R10052

12. L-Histidinol:NAD+ oxidoreductase (MNXR2968_i), EC 1.1.1.23
   3 H(+) + 2 NADH(2-) + L-histidine zwitterion <=> L-histidinol(1+) + H2O + 2 NAD(+)  (intracellular)
   Genes: BIL_06560
   KEGG R01158

13. citrate hydroxymutase (MNXR30608_i), EC 4.2.1.3
   isocitrate(3-) <=> citrate  (intracellular)
   Genes: BIL_07620
   KEGG R01324

14. 3-isopropylmalate dehydratase (MNXR6217_i), EC 4.2.1.33
   (2S)-2-isopropylmalate(2-) <=> (2R,3S)-3-isopropylmalate(2-)  (intracellular)
   Genes: BIL_05480 or BIL_05470
   KEGG R10170

15. BIOMASS_REACTION
   glycine + L-tyrosine zwitterion + L-aspartate(1-) + L-lysinium(1+) + L-threonine zwitterion + L-isoleucine zwitterion + L-leucine zwitterion + L-valine zwitterion + L-argininium(1+) + L-asparagine zwitterion + glutamate(1-) + L-glutamine zwitterion + L-proline + L-histidine zwitterion + L-alanine zwitterion + L-serine + L-cysteine zwitterion + L-methionine zwitterion + L-phenylalanine + L-tryptophan zwitterion + AMP + GMP(3-) + CMP + UMP(2-) + dAMP + dGMP(2-) + dCMP(2-) + dTMP + glycogen + ATP => ADP + phosphate + biomass  (biomass)

16. R07465 (MNXR17319_i)
   2-iminoacetate + C15815 + L-tyrosine zwitterion <=> 4-methyl-5-(2-phosphonatooxyethyl)thiazole(2-)  (intracellular)
   Genes: BIL_12830
   KEGG R07465

17. R07464 (MNXR17318_i)
   4-methyl-5-(2-phosphonatooxyethyl)thiazole(2-) <=> C15815 + 1-deoxy-D-xylulose 5-phosphate(2-) + L-tyrosine zwitterion  (intracellular)
   Genes: BIL_12830
   KEGG R07464

Genes: BIL_11660, BIL_11670, BIL_04900, BIL_11610, BIL_15560, BIL_12830, BIL_00790, BIL_02010, BIL_05410, BIL_07620, BIL_11800, BIL_13020, BIL_02480, BIL_14560, BIL_05480, BIL_05470, BIL_06560